One subsystem of Shewanella_sediminis_HAW-EB3_SEED_model (yw595/SEED), a genome-scale metabolic model of Shewanella sediminis: 4 reactions and 5 genes.

reaction | equation | compartment | EC | gene rule | PMID
L-Homoserine:NAD+ oxidoreductase | NAD + L-Homoserine ⇌ NADH + H+ + L-Aspartate4-semialdehyde | cytosol | 1.1.1.3 | (peg.1242) or (peg.4300) | -
O-Phospho-L-homoserine phospho-lyase (adding water) | H2O + O-Phospho-L-homoserine → Phosphate + H+ + L-Threonine | cytosol | 4.2.99.2 | peg.1244 | -
ATP:L-aspartate 4-phosphotransferase | ATP + L-Aspartate + H+ ⇌ ADP + 4-Phospho-L-aspartate | cytosol | 2.7.2.4 | (peg.1242) or (peg.4300) or (peg.860) | -
L-Aspartate-4-semialdehyde:NADP+ oxidoreductase (phosphorylating) | NADPH + 4-Phospho-L-aspartate → NADP + Phosphate + L-Aspartate4-semialdehyde | cytosol | 1.2.1.11 | peg.1753 | -

Genes: peg.1242, peg.4300, peg.1244, peg.860, peg.1753

Subsystem: Threonine and Homoserine Biosynthesis